Ferrichrome in Faecalibacterium prausnitzii
Subsystem of Faecalibacterium prausnitzii A2-165 (manuelgloeckler/ncmw), a genome-scale metabolic model of Faecalibacterium prausnitzii. It holds 5 reactions and 9 genes.

reaction | equation | compartment | EC | gene rule | PMID
FECRMabcpp: ferrichrome transport via ABC system (periplasm) | ATP_C10H16N5O13P3 [cytosol] + H2O_H2O [cytosol] + Ferrichrome [extraorganism] -> ADP_C10H15N5O10P2 [cytosol] + H+ [cytosol] + Phosphate_H3O4P [cytosol] + Ferrichrome [cytosol] | several | 3.6.3.34 | FAEPRAA2165_01461 and FAEPRAA2165_02911 and FAEPRAA2165_03107 and FAEPRAA2165_01462 and FAEPRAA2165_01463 and FAEPRAA2165_02910 and FAEPRAA2165_03110 and FAEPRAA2165_01464 and FAEPRAA2165_03108 | -
FECRMR1: Ferrichrome reductase | Flavin adenine dinucleotide reduced_C27H35N9O15P2 + 2 Ferrichrome -> 2 H+ + Flavin adenine dinucleotide oxidized_C27H33N9O15P2 + 2 Fe2+_Fe + 2 Ferrichrome minus Fe(III)_C27H42N9O12 | cytosol | - | FAEPRAA2165_01461 and FAEPRAA2165_02911 and FAEPRAA2165_03107 and FAEPRAA2165_01462 and FAEPRAA2165_01463 and FAEPRAA2165_02910 and FAEPRAA2165_03110 and FAEPRAA2165_01464 and FAEPRAA2165_03108 | -
FECRMUtpp: ferrichrome (minus Fe) secretion (to periplasm) | H+ [extraorganism] + Ferrichrome minus Fe(III)_C27H42N9O12 [cytosol] -> H+ [cytosol] + Ferrichrome minus Fe(III)_C27H42N9O12 [extraorganism] | several | - | FAEPRAA2165_01461 and FAEPRAA2165_02911 and FAEPRAA2165_03107 and FAEPRAA2165_01462 and FAEPRAA2165_01463 and FAEPRAA2165_02910 and FAEPRAA2165_03110 and FAEPRAA2165_01464 and FAEPRAA2165_03108 | -
FECRMR2: Ferrichrome reductase | Reduced FMN_C17H21N4O9P + 2 Ferrichrome -> 2 H+ + FMN_C17H21N4O9P + 2 Fe2+_Fe + 2 Ferrichrome minus Fe(III)_C27H42N9O12 | cytosol | - | FAEPRAA2165_01461 and FAEPRAA2165_02911 and FAEPRAA2165_03107 and FAEPRAA2165_01462 and FAEPRAA2165_01463 and FAEPRAA2165_02910 and FAEPRAA2165_03110 and FAEPRAA2165_01464 and FAEPRAA2165_03108 | -
FECRMR3: Ferrichrome reductase | Reduced riboflavin_C17H22N4O6 + 2 Ferrichrome -> 2 H+ + Riboflavin_C17H20N4O6 + 2 Fe2+_Fe + 2 Ferrichrome minus Fe(III)_C27H42N9O12 | cytosol | - | FAEPRAA2165_01461 and FAEPRAA2165_02911 and FAEPRAA2165_03107 and FAEPRAA2165_01462 and FAEPRAA2165_01463 and FAEPRAA2165_02910 and FAEPRAA2165_03110 and FAEPRAA2165_01464 and FAEPRAA2165_03108 | -